AGORA2 Helicobacter bilis ATCC 43879: Glutathione metabolism
Organism: Helicobacter bilis ATCC 43879
4 reactions and 6 genes.
Reactions are grouped by the subsystem they have in other AGORA2 strains.

1. (5-Glutamyl)-peptide:amino-acid 5-glutamyltransferase (5GLUP5T1), EC 2.3.2.2
   L-3-Cyanoalanine + L-glutamate + proton ⇌ gamma-Glutamyl-beta-cyanoalanine + Water  (cytoplasm)
   Genes: 613026.4.peg.1391 or 613026.4.peg.1893

2. (5-Glutamyl)-peptide:amino-acid 5-glutamyltransferase (5GLUP5T2), EC 2.3.2.2
   L-3-Cyanoalanine + L-glutamate + 2 proton → gamma-Glutamyl-3-aminopropiononitrile + Carbon dioxide + Water  (cytoplasm)
   Genes: 613026.4.peg.1391 or 613026.4.peg.1893

3. Alanyl Aminopeptidase (Cys-Gly) (AMPTASECG), EC 3.4.11.1, 3.4.11.2, 3.4.11.23, 3.4.13.-, 3.4.13.18
   L-cysteinylglycine + Water → L-cysteine + Glycine  (cytoplasm)
   Genes: 613026.4.peg.1008 or 613026.4.peg.1087 or 613026.4.peg.1540 or 613026.4.peg.397

4. Gamma-glutamyltransferase (GGTA), EC 2.3.2.2
   L-cysteinylglycine + L-glutamate → Reduced glutathione + Water  (cytoplasm)
   Genes: 613026.4.peg.1391 or 613026.4.peg.1893